Cardiolipin Biosynthesis CL(18:2(9Z,12Z)/22:5(4Z,7Z,10Z,13Z,16Z)/20:4(5Z,8Z,11Z,14Z)/20:5(5Z,8Z,11Z,14Z,17Z)) (SMP0218625)

Organism: Homo sapiens
Category: Metabolite Pathway / Metabolic

Summary:
Cardiolipin (CL) is an important component of the inner mitochondrial membrane where it constitutes about 20% of the total lipid composition. It is essential for the optimal function of numerous enzymes that are involved in mitochondrial energy metabolism (Wikipedia). Cardiolipin biosynthesis occurs mainly in the mitochondria, but there also exists an alternative synthesis route for CDP-diacylglycerol that takes place in the endoplasmic reticulum. This second route may supplement this pathway. All membrane-localized enzymes are coloured dark green in the image. First, dihydroxyacetone phosphate (or glycerone phosphate) from glycolysis is used by the cytosolic enzyme glycerol-3-phosphate dehydrogenase [NAD(+)] to synthesize sn-glycerol 3-phosphate. Second, the mitochondrial outer membrane enzyme glycerol-3-phosphate acyltransferase esterifies an acyl-group to the sn-1 position of sn-glycerol 3-phosphate to form 1-acyl-sn-glycerol 3-phosphate (lysophosphatidic acid or LPA). Third, the enzyme 1-acyl-sn-glycerol-3-phosphate acyltransferase converts LPA into phosphatidic acid (PA or 1,2-diacyl-sn-glycerol 3-phosphate) by esterifying an acyl-group to the sn-2 position of the glycerol backbone. PA is then transferred to the inner mitochondrial membrane to continue cardiolipin synthesis. Fourth, magnesium-dependent phosphatidate cytidylyltransferase catalyzes the conversion of PA into CDP-diacylglycerol. Fifth, CDP-diacylglycerol--glycerol-3-phosphate 3-phosphatidyltransferase synthesizes phosphatidylglycerophosphate (PGP). Sixth, phosphatidylglycerophosphatase and protein-tyrosine phosphatase dephosphorylates PGP to form phosphatidylglycerol (PG). Last, cardiolipin synthase catalyzes the synthesis of cardiolipin by transferring a phosphatidyl group from a second CDP-diacylglycerol to PG. It requires a divalent metal cation cofactor.

References:
PMID 16678169, PMID 21173190, PMID 22409430, PMID 18238778, PMID 16460752, PMID 24549054, PMID 7772607, PMID 14702039, PMID 17974005